Inorganic Ion Transport and Metabolism in an organism or community that the file does not name
Subsystem of draft (petemeng/metagenomics-best-practices), a genome-scale metabolic model of an organism or community that the file does not name. It holds 7 reactions and 6 genes.
The model file names no subsystems; reactions are grouped by the subsystem or pathway that their identifiers have in BiGG, VMH, KEGG or MetaCyc, so a group may be only a fragment of its pathway.

1. Hydrogen sulfide oxidation (H2SO)
   Hydrogen sulfide + 2 O2 -> 2 H+ + Sulfate  (cytosol)
   Genes: none (spontaneous)

2. Potassium transport in via proton symport (periplasm) (Kt2pp)
   H+ [periplasm] + Potassium [periplasm] -> H+ [cytosol] + Potassium [cytosol]
   Genes: SGB_008__k141_10447_3

3. Nitrious oxide transport (diffusion) (N2Otpp)
   Nitrous oxide [periplasm] <-> Nitrous oxide [cytosol]
   Genes: none (spontaneous)

4. Ammonia reversible transport (periplasm) (NH4tpp)
   Ammonium [periplasm] <-> Ammonium [cytosol]
   Genes: SGB_008__k141_40050_1 (can also be spontaneous)

5. O2 transport via diffusion (periplasm) (O2tpp)
   O2 [periplasm] <-> O2 [cytosol]
   Genes: none (spontaneous)

6. Phosphate transport via ABC system (uptake, periplasm) (PIuabcpp), EC 3.6.3.27
   ATP [cytosol] + H2O [cytosol] + Phosphate [periplasm] -> ADP [cytosol] + H+ [cytosol] + 2 Phosphate [cytosol]
   Genes: SGB_008__k141_26362_2 or SGB_008__k141_32366_1 or (SGB_008__k141_26362_2 and SGB_008__k141_32366_1) or (SGB_008__k141_26362_3 and SGB_008__k141_32366_1)

7. Thiosulfate transport via ABC system (periplasm) (TSULabcpp), EC 3.6.3.25
   ATP [cytosol] + H2O [cytosol] + Thiosulfate [periplasm] -> ADP [cytosol] + H+ [cytosol] + Phosphate [cytosol] + Thiosulfate [cytosol]
   Genes: SGB_008__k141_53913_1

Genes: SGB_008__k141_10447_3, SGB_008__k141_40050_1, SGB_008__k141_26362_2, SGB_008__k141_32366_1, SGB_008__k141_26362_3, SGB_008__k141_53913_1